Cardiolipin Biosynthesis CL(a-13:0/i-17:0/i-15:0/a-17:0) (SMP0047033, PW047939)

Organism: Homo sapiens
Category: Disease

Description
Cardiolipin (CL) is an important component of the inner mitochondrial membrane where it constitutes about 20% of the total lipid composition. It is essential for the optimal function of numerous enzymes that are involved in mitochondrial energy metabolism. (Wikipedia) Cardiolipin biosynthesis occurs mainly in the mitochondria, but there also exists an alternative synthesis route for CDP-diacylglycerol that takes place in the endoplasmic reticulum. This second route may supplement this pathway. All membrane-localized enzymes are coloured dark green in the image. First, dihydroxyacetone phosphate (or glycerone phosphate) from glycolysis is used by the cytosolic enzyme glycerol-3-phosphate dehydrogenase [NAD(+)] to synthesize sn-glycerol 3-phosphate. Second, the mitochondrial outer membrane enzyme glycerol-3-phosphate acyltransferase esterifies an acyl-group to the sn-1 position of sn-glycerol 3-phosphate to form 1-acyl-sn-glycerol 3-phosphate (lysophosphatidic acid or LPA). Third, the enzyme 1-acyl-sn-glycerol-3-phosphate acyltransferase converts LPA into phosphatidic acid (PA or 1,2-diacyl-sn-glycerol 3-phosphate) by esterifying an acyl-group to the sn-2 position of the glycerol backbone. PA is then transferred to the inner mitochondrial membrane to continue cardiolipin synthesis. Fourth, magnesium-dependent phosphatidate cytidylyltransferase catalyzes the conversion of PA into CDP-diacylglycerol. Fifth, CDP-diacylglycerol--glycerol-3-phosphate 3-phosphatidyltransferase synthesizes phosphatidylglycerophosphate (PGP). Sixth, phosphatidylglycerophosphatase and protein-tyrosine phosphatase dephosphorylates PGP to form phosphatidylglycerol (PG). Last, cardiolipin synthase catalyzes the synthesis of cardiolipin by transferring a phosphatidyl group from a second CDP-diacylglycerol to PG. It requires a divalent metal cation cofactor. Newly synthesized cardiolipins undergo remodeling, a process carried out by the enzyme tafazzin. A mutated tafazzin gene disrupts this post-synthetic remodeling and causes Barth syndrome (BTHS), an X-linked human disease (PMID: 16973164). BTHS patients seem to lack acyl specificity and consequently, many potential cardiolipin species can exist (PMID: 16226238).

Proteins
Phosphatidate cytidylyltransferase 2 (CDS2, O95674); Cardiolipin synthase (CRLS1, Q9UJA2); CDP-diacylglycerol--glycerol-3-phosphate 3-phosphatidyltransferase, mitochondrial (PGS1, Q32NB8); Glycerol-3-phosphate acyltransferase 1, mitochondrial (GPAM, Q9HCL2); Glycerol-3-phosphate dehydrogenase [NAD(+)], cytoplasmic (GPD1, P21695); Phosphatidylglycerophosphatase and protein-tyrosine phosphatase 1 (PTPMT1, Q8WUK0); 1-acyl-sn-glycerol-3-phosphate acyltransferase epsilon (AGPAT5, Q9NUQ2)

Metabolites
Anteisotridecanoyl-CoA; CDP-DG(a-13:0/i-17:0); CDP-DG(i-15:0/a-17:0); CL(a-13:0/i-17:0/i-15:0/a-17:0); Coenzyme A; Cytidine monophosphate; Cytidine triphosphate; Dihydroxyacetone phosphate; Glycerol 3-phosphate; Hydrogen Ion; Isoheptadecanoyl-CoA; LPA(a-13:0/0:0); NAD; NADH; PA(a-13:0/i-17:0); PG(a-13:0/i-17:0); PGP(a-13:0/i-17:0); Phosphate; Pyrophosphate; Water

Reactions and transport
1. NADH + Dihydroxyacetone phosphate + Hydrogen Ion => NAD + Glycerol 3-phosphate; enzyme: Glycerol-3-phosphate dehydrogenase [NAD(+)], cytoplasmic (GPD1)
2. Anteisotridecanoyl-CoA + Glycerol 3-phosphate => Coenzyme A + LPA(a-13:0/0:0); enzyme: Glycerol-3-phosphate acyltransferase 1, mitochondrial (GPAM)
3. Isoheptadecanoyl-CoA + LPA(a-13:0/0:0) => Coenzyme A + PA(a-13:0/i-17:0); enzyme: 1-acyl-sn-glycerol-3-phosphate acyltransferase epsilon (AGPAT5)
4. Cytidine triphosphate + PA(a-13:0/i-17:0) => CDP-DG(a-13:0/i-17:0) + Pyrophosphate; enzyme: Phosphatidate cytidylyltransferase 2 (CDS2); EC 2.7.7.41
5. CDP-DG(a-13:0/i-17:0) + Glycerol 3-phosphate => Cytidine monophosphate + PGP(a-13:0/i-17:0); enzyme: CDP-diacylglycerol--glycerol-3-phosphate 3-phosphatidyltransferase, mitochondrial (PGS1); EC 2.7.8.5
6. Water + PGP(a-13:0/i-17:0) => Phosphate + PG(a-13:0/i-17:0); enzyme: Phosphatidylglycerophosphatase and protein-tyrosine phosphatase 1 (PTPMT1)
7. CDP-DG(i-15:0/a-17:0) + PG(a-13:0/i-17:0) => Cytidine monophosphate + CL(a-13:0/i-17:0/i-15:0/a-17:0); enzyme: Cardiolipin synthase (CRLS1)

Linked pathways
Glycolysis via Dihydroxyacetone phosphate

References
PMID 16678169, PMID 21173190, PMID 22409430, PMID 18238778, PMID 16460752, PMID 24549054, PMID 7772607, PMID 14702039, PMID 17974005